Sulfur metabolism in Lachnoclostridium sp. YL32
Subsystem of 1834196.0 (lanl/friendlyNets), a genome-scale metabolic model of Lachnoclostridium sp. YL32. It holds 3 reactions and 4 genes.
The model file names no subsystems; reactions are grouped by the subsystem or pathway that their identifiers have in BiGG, VMH, KEGG or MetaCyc, so a group may be only a fragment of its pathway.

1. thiosulfate:cyanide sulfurtranserase, EC 2.8.1.1
   HCN + H2S2O3 ⇌ Thiocyanate + H+ + Sulfite  (cytosol)
   Genes: WP_065547834.1

2. hydrogen-sulfide:NADP+ oxidoreductase, EC 1.8.1.2, 1.8.2.2
   3 NADPH + 3 H+ + Sulfite → 3 H2O + 3 NADP + H2S  (cytosol)

3. adenosine 3',5'-bisphosphate,sulfite:oxidized-thioredoxin oxidoreductase (3'-phosphoadenosine-5'-phosphosulfate -forming), EC 1.8.4.8
   3-phosphoadenylylsulfate + trdrd → Adenosine 3-5-bisphosphate + H+ + Sulfite + trdox  (cytosol)
   Genes: WP_065548103.1 or WP_002585790.1 or WP_002584575.1

Genes: WP_065547834.1, WP_065548103.1, WP_002585790.1, WP_002584575.1